Pathway: Sulfur cycle - Vibrio cholerae O1 El Tor N16961
KEGG pathway vch01320
Organism: Vibrio cholerae O1 El Tor N16961 (Prokaryotes > Bacteria > other Gammaproteobacteria > Vibrio)
Projected from a reference pathway through KEGG orthologs, so not all of it need apply to this organism.
Class: Pathway map

Assimilatory sulfate reduction, sulfate => H2S (module M00176, complete in this genome):
(1) Sulfate => Adenylyl sulfate. ATP + Sulfate <=> Diphosphate + Adenylyl sulfate (R00529, EC 2.7.7.4). Catalysed by sulfate adenylyltransferase subunit 1: VC_2559; sulfate adenylyltransferase subunit 2: VC_2560.
(2) Adenylyl sulfate => 3'-Phosphoadenylyl sulfate. ATP + Adenylyl sulfate <=> ADP + 3'-Phosphoadenylyl sulfate (R00509, EC 2.7.1.25). Catalysed by adenylylsulfate kinase: VC_2558.
(3) 3'-Phosphoadenylyl sulfate => Sulfite. Thioredoxin + 3'-Phosphoadenylyl sulfate <=> Thioredoxin disulfide + Sulfite + Adenosine 3',5'-bisphosphate (R02021, EC 1.8.4.8). Catalysed by phosphoadenosine phosphosulfate reductase: VC_0386.
(4) Sulfite => Hydrogen sulfide. Hydrogen sulfide + 3 NADP+ + 3 H2O <=> Sulfite + 3 NADPH + 3 H+ (R00858, EC 1.8.1.2). Catalysed by sulfite reductase (NADPH) flavoprotein alpha-component: VC_0384; sulfite reductase (NADPH) hemoprotein beta-component: VC_0385.

Further reactions:
- Hydrogen sulfide => L-Cysteine. O-Acetyl-L-serine + Hydrogen sulfide <=> L-Cysteine + Acetate (R00897, EC 2.5.1.47). Catalysed by cysteine synthase: VC_1061.

Modules complete in this genome:
- Cysteine biosynthesis, serine => cysteine (M00021)
- Assimilatory sulfate reduction, sulfate => H2S (M00176)
